# Mannose Metabolism (SMP0411590)

Organism: Bacteroides coprocola
Category: Metabolite Pathway / Metabolic
Propagated by homology from SMP0000842

## Summary
Escherichia coli can utilize D-mannose for its sole carbon and energy source. Alpha-D-mannose is introduced into the cytoplasm through a mannose PTS permease. A phosphotransferase system (PTS) takes up mannose producing D-mannose-6-phosphate which is then converted to D-fructose-6-phosphate via an isomerase. D-fructose-6-phosphate is an intermediate of glycolysis and can enter the pathways of metabolism. The first two enzymes in the pathway catalyze isomerizations that interconvert phosphorylated aldohexoses (β-D-glucose-6-phosphate, D-mannose-6-phosphate) and phosphorylated ketohexoses (D-fructose-6-phosphate). The reaction catalyzed by mannose-6-phosphate isomerase that produces D-mannose-6-phosphate is the first committed step in the biosynthesis of the activated mannose donor GDP-α-D-mannose. D-mannose-6-phosphate is then converted to GDP-D-mannose by the interaction of phosphomannomutase and mannose-1-phosphate guanylyltransferase. GDP-D-mannose produces GDP-L-fucose beginning with the dehydration to GDP-4-dehydro-6-deoxy-D-mannose. GDP-fucose is synthesized by a two step epimerase and reductase of GDP-4-dehydro-6-deoxy-D-mannose. L-fucose then enters the colanic acid building blocks biosynthesis pathway.